Propanoate metabolism in Latilactobacillus sakei
Subsystem of Lactobacillus sakei strain RI-516 (Tjmoutinho/Lactobacillus), a genome-scale metabolic model of Latilactobacillus sakei. It holds 9 reactions and 11 genes.
The model file names no subsystems; reactions are grouped by the subsystem or pathway that their identifiers have in BiGG, VMH, KEGG or MetaCyc, so a group may be only a fragment of its pathway.

reaction | equation | compartment | EC | gene rule | PMID
rxn00258_c: Malonyl-CoA:pyruvate carboxytransferase | Pyruvate + Malonyl-CoA <-> Acetyl-CoA + Oxaloacetate | cytosol | 2.1.3.1 | 1599__SBML_DOTCSBML_DOT__peg_._648 | -
rxn00678_c: (S)-2-Methyl-3-oxopropanoyl-CoA:pyruvate carboxyltransferase | Pyruvate + D-methylmalonyl-CoA <-> Oxaloacetate + Propionyl-CoA | cytosol | 2.1.3.1 | 1599__SBML_DOTCSBML_DOT__peg_._648 | -
rxn04794_c: propanoyl-CoA:formate C-propanoyltransferase | CoA + 2-Oxobutyrate <-> Formate + Propionyl-CoA | cytosol | 2.3.1.-, 2.3.1.54 | 1599__SBML_DOTCSBML_DOT__peg_._725 | -
rxn00670_c: propanoyl-CoA:phosphate propanoyltransferase | Phosphate + Propionyl-CoA <-> CoA + Propionyl phosphate | cytosol | 2.3.1.-, 2.3.1.222, 2.3.1.8 | 1599__SBML_DOTCSBML_DOT__peg_._386 | -
rxn00985_c: ATP:propanoate phosphotransferase | ATP + Propionate <-> ADP + Propionyl phosphate | cytosol | 2.7.2.1, 2.7.2.15 | 1599__SBML_DOTCSBML_DOT__peg_._1555 or 1599__SBML_DOTCSBML_DOT__peg_._321 or 1599__SBML_DOTCSBML_DOT__peg_._989 | -
rxn00748_c: glycerone-phosphate phosphate-lyase (methylglyoxal-forming) | Glycerone-phosphate -> Phosphate + 2-Oxopropanal | cytosol | 4.2.3.3 | 1599__SBML_DOTCSBML_DOT__peg_._242 | -
rxn01995_c: (S)-Methylmalonyl-CoA hydrolase | H2O + D-methylmalonyl-CoA <-> CoA + H+ + Methylmalonate | cytosol | 3.1.2.17 | 1599__SBML_DOTCSBML_DOT__peg_._906 | -
rxn01710_c: Propane-1,3-diol:NAD+ 1-oxidoreductase | NADH + H+ + Propanal <-> NAD + Optal | cytosol | 1.1.1.1, 1.1.1.202 | 1599__SBML_DOTCSBML_DOT__peg_._1140 | -
rxn00741_c: 2-Hydroxybutyrate:NAD+ oxidoreductase | NAD + 2-Hydroxybutyrate <-> NADH + H+ + 2-Oxobutyrate | cytosol | 1.1.1.27 | 1599__SBML_DOTCSBML_DOT__peg_._1673 or 1599__SBML_DOTCSBML_DOT__peg_._481 | -

Genes: 1599__SBML_DOTCSBML_DOT__peg_._648, 1599__SBML_DOTCSBML_DOT__peg_._725, 1599__SBML_DOTCSBML_DOT__peg_._242, 1599__SBML_DOTCSBML_DOT__peg_._386, 1599__SBML_DOTCSBML_DOT__peg_._1555, 1599__SBML_DOTCSBML_DOT__peg_._321, 1599__SBML_DOTCSBML_DOT__peg_._989, 1599__SBML_DOTCSBML_DOT__peg_._906, 1599__SBML_DOTCSBML_DOT__peg_._1140, 1599__SBML_DOTCSBML_DOT__peg_._1673, 1599__SBML_DOTCSBML_DOT__peg_._481